Achromobacter xylosoxidans GCA_001707475.1 (cristalzucsd/Achromobacter_xylosoxidans): Metabolite Repair
Organism: Achromobacter xylosoxidans
8 reactions and 2 genes.
The model file names no subsystems; reactions are grouped by the subsystem or pathway that their identifiers have in BiGG, VMH, KEGG or MetaCyc, so a group may be only a fragment of its pathway.

- H2O + Nicotinamide adenine dinucleotide - reduced → (R)-NADHX in the cytoplasm. NADH hydratase, encoded by G_OCZ87214__46__1.
- Adenosine 5'-(3-{5-[(2S)-5-carbamoyl-2-hydroxy-3,4-dihydropyridin-1-yl]-5-deoxy-?-D-ribofuranosyl} dihydrogen diphosphate) ⇌ (R)-NADHX in the cytoplasm. NADHX epimerase, encoded by G_ODA13926__46__1.
- H2O + Nicotinamide adenine dinucleotide phosphate - reduced → (R)-NADPHX in the cytoplasm. NADPH hydratase, encoded by G_OCZ87214__46__1.
- (R)-NADPHX ⇌ (S)-NADPHX in the cytoplasm. NADPHX epimerase, encoded by G_ODA13926__46__1.
- ADP + (S)-NADPHX → H+ + Phosphate + Nicotinamide adenine dinucleotide phosphate - reduced + AMP in the cytoplasm. NADPHX dehydratase, encoded by G_ODA13926__46__1.
- H2O + Nicotinamide adenine dinucleotide phosphate - reduced → (S)-NADPHX in the cytoplasm. NADPH hydratase, encoded by G_OCZ87214__46__1.
- H2O + Nicotinamide adenine dinucleotide - reduced → Adenosine 5'-(3-{5-[(2S)-5-carbamoyl-2-hydroxy-3,4-dihydropyridin-1-yl]-5-deoxy-?-D-ribofuranosyl} dihydrogen diphosphate) in the cytoplasm. NADH hydratase, encoded by G_OCZ87214__46__1.
- ADP + Adenosine 5'-(3-{5-[(2S)-5-carbamoyl-2-hydroxy-3,4-dihydropyridin-1-yl]-5-deoxy-?-D-ribofuranosyl} dihydrogen diphosphate) → H+ + Phosphate + Nicotinamide adenine dinucleotide - reduced + AMP in the cytoplasm. NADHX dehydratase, encoded by G_ODA13926__46__1.